568703.30 (emmamglass/ProbioticsAndWomensHealth): Glyoxylate and dicarboxylate metabolism
Organism: Lacticaseibacillus rhamnosus GG
9 reactions and 16 genes.
The model file names no subsystems; reactions are grouped by the subsystem or pathway that their identifiers have in BiGG, VMH, KEGG or MetaCyc, so a group may be only a fragment of its pathway.
The model names genes by KEGG entries, such as nga:Ngar_c07090. These are probably homologs, not this organism's own genes.

- Hydroxypyruvate <=> Tartronate semialdehyde in the cytosol. Hydroxypyruvate Aldose-Ketose-Isomerase (EC 5.3.1.22), encoded by nga:Ngar_c07090.
- Oxalate + ATP + CoA => Oxalyl-CoA + PPi + AMP + H+ in the cytosol. Oxalate:CoA ligase (AMP-forming) (EC 6.2.1.8), encoded by lrh:LGG_02436.
- 2-Phosphoglycolate + H2O => Phosphate + Glycolate in the cytosol. Phosphoglycolate Phosphatase, Glyoxysomal (EC 3.1.3.18), encoded by lrh:LGG_00740 or orn:DV701_13055 or lwi:UE46_00685.
- Glycolate + O2 => H2O2 + Glyoxalate in the cytosol. (S)-2-Hydroxy-Acid Oxidase (EC 1.1.3.15), encoded by dao:Desac_0637 or lrl:LC705_02320 or lrh:LGG_02329 or dmi:Desmer_0788.
- NADP + Glycolate <=> NADPH + Glyoxalate + H+ in the cytosol. Glyoxylate Reductase (Nadp+) (EC 1.1.1.26, 1.1.1.79), encoded by bpf:BpOF4_16080.
- NAD + Glycolate <=> NADH + Glyoxalate + H+ in the cytosol. Glycolate dehydrogenase (NAD) (EC 1.1.1.26, 1.1.1.29, 1.1.99.14), encoded by lrh:LGG_00225.
- 4-Hydroxy-2-oxoglutarate <=> Pyruvate + Glyoxalate in the cytosol. 2-Keto-4-Hydroxyglutaric Aldolase (EC 4.1.3.16, 4.1.3.42), encoded by lrh:LGG_00052 or lrh:LGG_02668.
- H2O + 10-Formyltetrahydrofolate <=> Formate + H+ + Tetrahydrofolate in the cytosol. Formyltetrahydrofolate Hydrolase (EC 3.5.1.10), encoded by hwa:HQ_3129A.
- Glycine + NAD + Tetrahydrofolate <=> NADH + CO2 + NH3 + 5-10-Methylenetetrahydrofolate in the cytosol. Aminomethyltransferase (EC 1.4.4.2, 1.8.1.4, 2.1.2.10), encoded by lrh:LGG_01323 or lrh:LGG_01193.

Genes: nga:Ngar_c07090, dao:Desac_0637, lrl:LC705_02320, lrh:LGG_02329, dmi:Desmer_0788, lrh:LGG_02436, lrh:LGG_00740, orn:DV701_13055, lwi:UE46_00685, lrh:LGG_01323, lrh:LGG_01193, hwa:HQ_3129A, bpf:BpOF4_16080, lrh:LGG_00225, lrh:LGG_00052, lrh:LGG_02668